Reactions with no subsystem in Rhodomicrobium vannielii (strain ATCC 17100 / ATH 3.1.1 / DSM 162 / LMG 4299) (part 1 of 5)
Subsystem of Path2Models BMID000000140294, a genome-scale metabolic model of Rhodomicrobium vannielii (strain ATCC 17100 / ATH 3.1.1 / DSM 162 / LMG 4299). It holds 727 reactions and 467 genes.

- prop-2-ynal + pyrroloquinoline quinol(3-) <=> prop-2-yn-1-ol + pyrroloquinoline quinone in the intracellular. R05062 (EC 1.1.2.8, 1.1.99.8), encoded by Rvan_1822.
- H2O + cystathionine <=> homocysteine zwitterion + NH4(+) + pyruvate in the intracellular. Cystathionine L-homocysteine-lyase (deaminating) (EC 4.4.1.8), encoded by Rvan_3211.
- H(+) + 2 L-methionine zwitterion <=> S-methyl-L-methionine zwitterion + homocysteine zwitterion in the intracellular. MNXR2930_i (EC 2.1.1.10), encoded by MetaCyc_GHZT_19_MONOMER.
- H2O + hydroxylamine + an oxidized electron acceptor <=> NH4(+) + AH2 + dioxygen in the intracellular. ammonia monooxygenase (EC 1.14.99.39), no gene assigned.
- AH2 + fumarate(2-) <=> succinate(2-) + an oxidized electron acceptor in the intracellular. succinate:acceptor oxidoreductase (EC 1.3.99.1), encoded by Rvan_0093 or Rvan_0094 or Rvan_0095 or Rvan_1599 or Rvan_3006 or Rvan_3007 or Rvan_3008 or Rvan_3009 or MetaCyc_GHZT_3050_MONOMER or MetaCyc_GHZT_3051_MONOMER or MetaCyc_GHZT_3590_MONOMER or MetaCyc_GHZT_3049_MONOMER.
- 2 H(+) + AMP + HSO(3)(-) + an oxidized electron acceptor <=> AH2 + adenosine 5'-phosphosulfate in the intracellular. AMP,sulfite:acceptor oxidoreductase (adenosine-5'-phosphosulfate-forming) (EC 1.8.99.2), encoded by MetaCyc_GHZT_2191_MONOMER.
- (O(3)S.S.SO(3))(2-) + AH2 + HSO(3)(-) <=> trioxidosulfanidosulfate(1-) + 2 HSO(3)(-) + an oxidized electron acceptor in the intracellular. MNXR62088_i, no gene assigned.
- AH2 + 2-dehydro-D-gluconate <=> D-gluconate + an oxidized electron acceptor in the intracellular. D-Gluconate:acceptor 2-oxidoreductase (EC 1.1.99.3), encoded by MetaCyc_GHZT_1305_MONOMER.
- H(+) + AH2 + N-methylmyosmine <=> (S)-nicotine + an oxidized electron acceptor in the intracellular. MNXR62777_i (EC 1.3.99.-), no gene assigned.
- H2O + an oxidized electron acceptor + 4-oxo-4-(pyridin-3-yl)butanoate <=> AH2 + 4-(6-hydroxypyridin-3-yl)-4-oxobutanoate in the intracellular. MNXR62780_i, no gene assigned.
- AH2 <=> an oxidized electron acceptor + H2 in the intracellular. hydrogen:(acceptor) oxidoreductase (EC 1.12.1.2, 1.12.2.1, 1.12.99.6), encoded by MetaCyc_GHZT_981_MONOMER or MetaCyc_GHZT_978_MONOMER.
- AH2 + poly(sulfide) macromolecule <=> poly(sulfide) macromolecule + hydrogen sulfide + an oxidized electron acceptor in the intracellular. MNXR63485_i (EC 1.97.1.3), encoded by MetaCyc_GHZT_594_MONOMER.
- H(+) + poly(sulfide) macromolecule <=> elemental sulfur + hydrogen sulfide in the intracellular. MNXR37787_i, no gene assigned.
- elemental sulfur + glutathione <=> S-sulfanylglutathionate(1-) in the intracellular. MNXR24790_i, no gene assigned.
- 2 H(+) + 2 S-sulfanylglutathionate(1-) <=> bisorganyltrisulfane + hydrogen sulfide in the intracellular. MNXR37333_i, no gene assigned.
- 2 5'-deoxyadenosine + 2 L-methionine zwitterion + a [lipoyl-carrier protein] N6-lipoyl-L-lysine <=> 2 S-adenosyl-L-methionine + a [lipoyl-carrier protein] N6-octanoyl-L-lysine + 2 hydrogen sulfide in the intracellular. MNXR63990_i (EC 2.8.1.8), encoded by MetaCyc_GHZT_1340_MONOMER.
- a [glycine-cleavage complex H protein] N6-octanoyl-L-lysine + lipoylprotein <=> a [lipoyl-carrier protein] N6-octanoyl-L-lysine + glycine cleavage system lipoyl carrier in the intracellular. MNXR62756_i (EC 2.3.1.-), no gene assigned.
- ATP + octanoate + lipoylprotein <=> diphosphate(3-) + AMP + a [lipoyl-carrier protein] N6-octanoyl-L-lysine in the intracellular. MNXR63877_i, no gene assigned.
- an octanoyl-[acp] + lipoylprotein <=> a [lipoyl-carrier protein] N6-octanoyl-L-lysine + holo-[acyl-carrier protein] in the intracellular. MNXR63989_i (EC 2.3.1.181), encoded by MetaCyc_GHZT_1360_MONOMER.
- H(+) + a pimelyl-[acp] + L-alanine zwitterion <=> 8-amino-7-oxononanoic acid zwitterion + CO(2) + holo-[acyl-carrier protein] in the intracellular. MNXR37414_i (EC 2.3.1.47), encoded by MetaCyc_GHZT_612_MONOMER or MetaCyc_GHZT_3508_MONOMER.
- holo-[acyl-carrier protein] + a [glycine-cleavage complex H protein] N6-octanoyl-L-lysine <=> an octanoyl-[acp] + glycine cleavage system lipoyl carrier in the intracellular. MNXR62757_i (EC 2.3.1.181), encoded by MetaCyc_GHZT_1360_MONOMER.
- CO(2) + a 3-oxo-decanoyl-[acp] + holo-[acyl-carrier protein] <=> an octanoyl-[acp] + a malonyl-[acp] in the intracellular. MNXR37882_i (EC 2.3.1.41), encoded by MetaCyc_GHZT_1316_MONOMER.
- H(+) + an octanoyl-[acp] + malonyl-CoA <=> CoA + CO(2) + a 3-oxo-decanoyl-[acp] in the intracellular. MNXR63794_i (EC 2.3.1.41), encoded by MetaCyc_GHZT_881_MONOMER or MetaCyc_GHZT_948_MONOMER or MetaCyc_GHZT_2635_MONOMER or MetaCyc_GHZT_1316_MONOMER.
- H(+) + NADPH + a 3-oxo-decanoyl-[acp] <=> NADP(+) + an (R)-3-hydroxydecanoyl-[acp] in the intracellular. MNXR23871_i (EC 1.1.1.100), encoded by MetaCyc_GHZT_950_MONOMER.
- H2O + a trans-Δ2-decenoyl-[acp] <=> an (R)-3-hydroxydecanoyl-[acp] in the intracellular. MNXR20342_i (EC 4.2.1.59), encoded by MetaCyc_GHZT_2636_MONOMER.
- H(+) + NADPH + S-formylglutathionate(1-) <=> S-(hydroxymethyl)glutathione(1-) + NADP(+) in the intracellular. S-(hydroxymethyl)glutathione:NADP+ oxidoreductase (EC 1.1.1.284), encoded by MetaCyc_GHZT_689_MONOMER.
- (4S)-4-hydroxy-2,3,4,5-tetrahydro-(2S)-dipicolinate + NADPH + H(+) <=> (S)-2,3,4,5-tetrahydrodipicolinate(2-) + NADP(+) + H2O in the intracellular. RXN-14014, encoded by MetaCyc_GHZT_682_MONOMER.
- 2 H(+) + NADPH + 4-oxo-4-(pyridin-3-yl)butanoate <=> 4-oxo-4-(pyridin-3-yl)butanal + H2O + NADP(+) in the intracellular. 3-succinoylsemialdehyde-pyridine dehydrogenase (EC 1.2.1.83), no gene assigned.
- H2O + dioxygen + pseudooxynicotine <=> 4-oxo-4-(pyridin-3-yl)butanal + hydrogen peroxide + methylammonium in the intracellular. pesudooxynicotine oxidase (EC 1.4.3.24), no gene assigned.
- 3 H(+) + NADP(+) + divinyl protochlorophyllide a <=> NADPH + 131-oxo-magnesium-protoporphyrin IX 13-monomethyl ester in the intracellular. MNXR37828_i (EC 1.14.13.-), encoded by MetaCyc_GHZT_2535_MONOMER.
- 3 H(+) + NADP(+) + 131-oxo-magnesium-protoporphyrin IX 13-monomethyl ester <=> NADPH + 131-hydroxy-magnesium-protoporphyrin IX 13-monomethyl ester in the intracellular. MNXR37827_i (EC 1.14.13.-), encoded by MetaCyc_GHZT_2535_MONOMER.
- H2O + NADPH + magnesium-protoporphyrin IX 13-monomethyl ester <=> 3 H(+) + NADP(+) + 131-hydroxy-magnesium-protoporphyrin IX 13-monomethyl ester in the intracellular. MNXR52397_i (EC 1.14.13.-), encoded by MetaCyc_GHZT_2535_MONOMER.
- H(+) + NADPH + succinyl-CoA <=> CoA + 4-oxobutanoate + NADP(+) in the intracellular. MNXR63636_i (EC 1.2.1.76), encoded by MetaCyc_GHZT_2368_MONOMER.
- 2 H(+) + riboflavin + NADPH <=> H(+) + reduced riboflavin + NADP(+) in the intracellular. reduced-riboflavin:NADP+ oxidoreductase (EC 1.5.1.30, 1.5.1.41), encoded by MetaCyc_GHZT_189_MONOMER or MetaCyc_GHZT_332_MONOMER or MetaCyc_GHZT_1363_MONOMER.
- 1-pyrroline-3-hydroxy-5-carboxylate + NADP(+) + 2 H2O <=> NADPH + H(+) + 4-hydroxy-L-glutamate: C5H8NO5 in the intracellular. RXN-14050, encoded by MetaCyc_GHZT_1203_MONOMER.
- H(+) + [protein]-disulfide + NADPH <=> [protein]-dithiol + NADP(+) in the intracellular. protein-dithiol:NADP+ oxidoreductase (EC 1.8.1.8), encoded by MetaCyc_GHZT_3074_MONOMER.
- H(+) + NADPH + selenodiglutathione(2-) <=> H(+) + NADP(+) + glutathione + glutathioselenol(1-) in the intracellular. MNXR62701_i, no gene assigned.
- H(+) + NADPH + glutathioselenol(1-) <=> NADP(+) + glutathione + hydrogen selenide in the intracellular. MNXR62703_i, no gene assigned.
- H(+) + 2,4-dinitrophenyl-S-glutathione + Cl(-) <=> 1-chloro-2,4-dinitrobenzene + glutathione in the intracellular. MNXR61974_i (EC 2.5.1.18), encoded by MetaCyc_GHZT_1640_MONOMER.
- 2 glutathione + an oxidized glutaredoxin <=> glutathione disulfide(2-) + a reduced glutaredoxin in the intracellular. MNXR20655_i (EC 1.8.4.-), no gene assigned.
- H2O + arsenite(1-) + an oxidized glutaredoxin <=> a reduced glutaredoxin + arsenate(2-) in the intracellular. MNXR24028_i (EC 1.20.4.1), encoded by MetaCyc_GHZT_3578_MONOMER.
- 3 H(+) + selenous acid + AMP + glutathione disulfide(2-) <=> 2 H(+) + adenosine 5'-phosphoselenate + 2 glutathione in the intracellular. MNXR62674_i (EC 1.8.4.9), no gene assigned.
- hypoglycin A + glutathione <=> hypoglycin B + L-cysteinylglycine in the intracellular. MNXR23659_i (EC 2.3.2.2), encoded by MetaCyc_GHZT_2460_MONOMER.
- H2O + S-(2-hydroxyacyl)glutathione <=> glutathione + 2-hydroxy carboxylate in the intracellular. S-(2-Hydroxyacyl)glutathione hydrolase (EC 3.1.2.6), encoded by MetaCyc_GHZT_2375_MONOMER.
- glutathione + 4-hydroxynon-2-enal <=> 4-hydroxy-2-nonenal-glutathione conjugate in the intracellular. MNXR63158_i (EC 2.5.1.18), encoded by MetaCyc_GHZT_1640_MONOMER.
- glutathione + RX <=> HX + a glutathione-toxin conjugate in the intracellular. MNXR20437_i (EC 2.5.1.18), encoded by MetaCyc_GHZT_1640_MONOMER.
- H(+) + β-ketovaleryl-CoA + NADPH <=> (R)-3-hydroxyvaleryl-CoA + NADP(+) in the intracellular. MNXR62624_i (EC 1.1.1.36), encoded by MetaCyc_GHZT_22_MONOMER.
- H(+) + 3-oxo-fatty acyl-CoA(4-) + NADPH <=> NADP(+) + a (3R)-3-hydroxyacyl-CoA in the intracellular. MNXR62894_i (EC 1.1.1.36), encoded by MetaCyc_GHZT_22_MONOMER.
- a cis-2-enoyl-CoA + H2O <=> a (3R)-3-hydroxyacyl-CoA in the intracellular. MNXR22956_i (EC 4.2.1.17), encoded by MetaCyc_GHZT_2004_MONOMER or MetaCyc_GHZT_2269_MONOMER or MetaCyc_GHZT_2301_MONOMER or MetaCyc_GHZT_3113_MONOMER or MetaCyc_GHZT_3373_MONOMER or MetaCyc_GHZT_3459_MONOMER or MetaCyc_GHZT_3461_MONOMER or MetaCyc_GHZT_3653_MONOMER.
- H2O + a trans-2-enoyl-CoA <=> a (3R)-3-hydroxyacyl-CoA in the intracellular. MNXR22911_i (EC 4.2.1.119), encoded by MetaCyc_GHZT_2004_MONOMER or MetaCyc_GHZT_2269_MONOMER or MetaCyc_GHZT_2301_MONOMER or MetaCyc_GHZT_3113_MONOMER or MetaCyc_GHZT_3373_MONOMER or MetaCyc_GHZT_3459_MONOMER or MetaCyc_GHZT_3461_MONOMER or MetaCyc_GHZT_3653_MONOMER.
- H(+) + NADPH + acetoacetyl-CoA <=> (R)-3-hydroxybutanoyl-CoA(4-) + NADP(+) in the intracellular. MNXR63284_i (EC 1.1.1.36), no gene assigned.
- H(+) + 3-oxo-3-phenylpropionyl-CoA + NADPH <=> 3-hydroxy-3-phenylpropionyl-CoA + NADP(+) in the intracellular. MNXR63197_i, no gene assigned.
- H2O + (E)-cinnamoyl-CoA(4-) <=> 3-hydroxy-3-phenylpropionyl-CoA in the intracellular. MNXR22491_i, no gene assigned.
- H(+) + NADPH + 3-[(3aS,4S,7aS)-7a-methyl-1,5-dioxo-octahydro-1H-inden-4-yl]propanoyl-CoA <=> 5-hydroxy-3-[(3aS,4S,5R,7aS)-7a-methyl-1,5-dioxo-octahydro-1H-inden-4-yl]propanoyl-CoA + NADP(+) in the intracellular. MNXR22342_i (EC 1.1.1.145), encoded by MetaCyc_GHZT_3394_MONOMER.
- AH2 + (2E)-3-[(3aS,4S,5R,7aS)-5-hydroxy-7a-methyl-1-oxo-octahydro-1H-inden-4-yl]prop-2-enoyl-CoA <=> 5-hydroxy-3-[(3aS,4S,5R,7aS)-7a-methyl-1,5-dioxo-octahydro-1H-inden-4-yl]propanoyl-CoA + an oxidized electron acceptor in the intracellular. MNXR62680_i (EC 1.3.99.-), encoded by MetaCyc_GHZT_3112_MONOMER.
- pyruvate + AH2 <=> (S)-lactate + an oxidized electron acceptor in the intracellular. MNXR62000_i, encoded by MetaCyc_GHZT_2313_MONOMER.
- 3-oxo-23,24-bisnorchol-4-en-22-oyl-CoA + an oxidized electron acceptor <=> 3-oxo-23,24-bisnorchol-4,17(20)-dien-22-oyl-CoA + AH2 in the intracellular. MNXR62678_i (EC 1.3.99.-), no gene assigned.
- 3-oxo-23,24-bisnorchol-4,17(20)-dien-22-oyl-CoA + H2O <=> 3-oxo-23,24-bisnorchol-4-en-17-ol-22-oyl-CoA in the intracellular. MNXR22339_i (EC 4.2.1.-), no gene assigned.
- androstenedione + propanoyl-CoA <=> 3-oxo-23,24-bisnorchol-4-en-17-ol-22-oyl-CoA in the intracellular. MNXR62679_i (EC 2.3.1.-), no gene assigned.
- 3-oxochol-4-en-24-oyl-CoA + an oxidized electron acceptor <=> 3-oxochol-4,22-dien-24-oyl-CoA + AH2 in the intracellular. MNXR62673_i (EC 1.3.99.-), no gene assigned.
- 3-oxochol-4,22-dien-24-oyl-CoA + H2O <=> 22-hydroxy-3-oxochol-4-en-24-oyl-CoA in the intracellular. MNXR22323_i (EC 4.2.1.-), no gene assigned.
- H(+) + NADH(2-) + 3,22-dioxochol-4-en-24-oyl-CoA <=> NAD(+) + 22-hydroxy-3-oxochol-4-en-24-oyl-CoA in the intracellular. MNXR22324_i (EC 1.1.1.35), no gene assigned.
- H2O + prop-2-ynal + NAD(+) <=> 2 H(+) + NADH(2-) + propynoate in the intracellular. 2-Propyn-1-al:NAD+ oxidoreductase (EC 1.2.1.3), encoded by Rvan_1827 or Rvan_2307.
- CoA + pyruvate + NAD(+) <=> NADH(2-) + CO(2) + acetyl-CoA(4-) in the intracellular. pyruvate:NAD+ 2-oxidoreductase (CoA-acetylating) (EC 1.2.1.-, 1.2.1.51, 1.2.4.1, 1.8.1.4, 2.3.1.12), encoded by Rvan_0653 or Rvan_1330 or Rvan_1331 or Rvan_1333 or Rvan_1335 or Rvan_3601 or MetaCyc_GHZT_659_MONOMER.
- acetyl-CoA(4-) + Carboxybiotin-carboxyl-carrier protein <=> malonyl-CoA(5-) + Holo-[carboxylase] in the intracellular. Acetyl-CoA:carbon-dioxide ligase (ADP-forming) (EC 6.4.1.2), encoded by Rvan_0905 or Rvan_1611 or Rvan_3420 or Rvan_3421.
- ATP + bicarbonate + Holo-[carboxylase] <=> Carboxybiotin-carboxyl-carrier protein + ADP + phosphate in the intracellular. biotin-carboxyl-carrier-protein:carbon-dioxide ligase (ADP-forming) (EC 6.3.4.14), encoded by Rvan_3420 or Rvan_0905 or Rvan_1611 or Rvan_3421.
- H(+) + ADP + phosphate + malonyl-CoA <=> acetyl-CoA(4-) + ATP + bicarbonate in the intracellular. MNXR61852_i (EC 6.4.1.2), encoded by MetaCyc_GHZT_3466_MONOMER or MetaCyc_GHZT_3467_MONOMER or MetaCyc_GHZT_1637_MONOMER.
- H(+) + ADP + phosphate + 3-methylglutaconyl-CoA <=> ATP + bicarbonate + 3-methylcrotonyl-CoA in the intracellular. MNXR62030_i (EC 6.4.1.4), encoded by MetaCyc_GHZT_556_MONOMER or MetaCyc_GHZT_708_MONOMER.
- H(+) + 3-oxo-24-(isopropanoyl)-cholest-4,24-dien-26-oyl-CoA + ADP + phosphate <=> 3-oxo-24-ethyl-cholest-4,24-dien-26-oyl-CoA + ATP + bicarbonate in the intracellular. MNXR22361_i (EC 6.4.1.-), no gene assigned.
- 3-oxo-24-ethyl-cholest-4,24-dien-26-oyl-CoA + AH2 <=> 3-oxo-24-ethyl-cholest-4-en-26-oyl-CoA + an oxidized electron acceptor in the intracellular. MNXR62687_i (EC 1.3.99.-), no gene assigned.
- 2 H(+) + 3-oxo-24-ethyl-cholest-4-en-26-oate + CoA + ATP <=> 3-oxo-24-ethyl-cholest-4-en-26-oyl-CoA + diphosphate(3-) + AMP in the intracellular. MNXR22363_i (EC 6.2.1.-), no gene assigned.
- 2 Geranylgeranyl diphosphate <=> 2 diphosphate(3-) + all-trans-phytoene in the intracellular. geranylgeranyl-diphosphate:geranylgeranyl-diphosphate geranylgeranyltransferase (EC 2.5.1.-, 2.5.1.99), encoded by MetaCyc_GHZT_695_MONOMER.
- 2'-deoxyribonucleoside triphosphate + DNA <=> diphosphate(3-) + DNA in the intracellular. Deoxynucleoside triphosphate:DNA deoxynucleotidyltransferase (EC 2.7.7.31, 2.7.7.49, 2.7.7.7), encoded by MetaCyc_GHZT_1898_MONOMER or MetaCyc_GHZT_2865_MONOMER or MetaCyc_GHZT_1598_MONOMER or MetaCyc_GHZT_2374_MONOMER or MetaCyc_GHZT_2908_MONOMER or MetaCyc_GHZT_3237_MONOMER or MetaCyc_GHZT_3_MONOMER or MetaCyc_GHZT_2010_MONOMER or MetaCyc_GHZT_2457_MONOMER or MetaCyc_GHZT_2727_MONOMER.
- DNA + an alkylated nucleobase <=> an alkylated DNA + H2O in the intracellular. MNXR61738_i (EC 3.2.2.21), encoded by MetaCyc_GHZT_1620_MONOMER.
- H2O + a RNA-DNA hybrid <=> DNA + a nucleoside monophosphate in the intracellular. MNXR61655_i (EC 3.1.26.4), encoded by MetaCyc_GHZT_81_MONOMER or MetaCyc_GHZT_3446_MONOMER.
- a tRNA precursor with a 5' extension and a short 3' extension <=> a tRNA precursor with a 5' extension + a nucleoside monophosphate in the intracellular. MNXR38001_i (EC 3.1.13.5), encoded by MetaCyc_GHZT_863_MONOMER.
- ribonucleoside diphosphate + a tRNA precursor with a 5' extension <=> a tRNA precursor with a 5' extension and a short 3' extension + phosphate in the intracellular. MNXR37999_i (EC 2.7.7.56), encoded by MetaCyc_GHZT_619_MONOMER.
- a tRNA precursor with a 5' extension and a short 3' extension <=> a single-stranded RNA + a tRNA precursor with a short 3' extension in the intracellular. MNXR19665_i (EC 3.1.26.5), encoded by MetaCyc_GHZT_481_MONOMER.
- RNase III mRNA processing substrate <=> RNase III processing product mRNA + 2 a single-stranded RNA in the intracellular. MNXR19663_i (EC 3.1.26.3), encoded by MetaCyc_GHZT_3292_MONOMER.
- a tRNA precursor with a 5' extension <=> a single-stranded RNA + an uncharged tRNA in the intracellular. MNXR24308_i (EC 3.1.26.5), no gene assigned.
- a tRNA precursor with a short 3' extension <=> an uncharged tRNA + a nucleoside monophosphate in the intracellular. MNXR38002_i (EC 3.1.13.5), encoded by MetaCyc_GHZT_863_MONOMER.
- ribonucleoside diphosphate + an uncharged tRNA <=> a tRNA precursor with a short 3' extension + phosphate in the intracellular. MNXR38000_i (EC 2.7.7.56), encoded by MetaCyc_GHZT_619_MONOMER.
- a nucleoside monophosphate + polynucleotide <=> a tRNA precursor in the intracellular. MNXR61640_i (EC 3.1.13.5), encoded by MetaCyc_GHZT_863_MONOMER.
- H2O + single-stranded DNA <=> a single-stranded oligodeoxyribonucleotide + a nucleoside monophosphate in the intracellular. MNXR61637_i (EC 3.1.11.6), encoded by MetaCyc_GHZT_2001_MONOMER or MetaCyc_GHZT_3246_MONOMER.
- a tRNA precursor with a 5' extension and a long 3' trailer <=> a tRNA precursor with a 5' extension + a nucleoside monophosphate in the intracellular. MNXR37944_i (EC 3.1.13.1), encoded by MetaCyc_GHZT_2911_MONOMER.
- a tRNA precursor with a 5' extension and a long 3' trailer <=> a tRNA precursor with a 5' extension and a short 3' extension + a nucleoside monophosphate in the intracellular. MNXR37998_i (EC 3.1.13.1), encoded by MetaCyc_GHZT_2911_MONOMER.
- a polycistronic tRNA precursor <=> a tRNA precursor with a 5' extension and a short 3' extension + a polycistronic tRNA precursor in the intracellular. MNXR24313_i (EC 3.1.26.12), no gene assigned.
- a polycistronic tRNA precursor <=> a polycistronic tRNA precursor + a tRNA precursor with a 5' extension and a long 3' trailer in the intracellular. MNXR24306_i (EC 3.1.26.12), no gene assigned.
- a nucleoside monophosphate <=> mutated tRNA in the intracellular. MNXR38004_i (EC 3.1.13.1), encoded by MetaCyc_GHZT_2911_MONOMER.
- a nucleoside monophosphate <=> RNase II degradation substrate mRNA in the intracellular. MNXR36848_i (EC 3.1.13.1), encoded by MetaCyc_GHZT_2911_MONOMER.
- DNA + NAD(+) + (deoxynucleotides)(m) <=> AMP + beta-nicotinamide D-ribonucleotide + (deoxynucleotides)(m) in the intracellular. MNXR61938_i (EC 6.5.1.2), encoded by MetaCyc_GHZT_639_MONOMER.
- diphosphate(3-) + AMP + deoxyribonucleotide <=> deoxyribonucleotide + ATP + (deoxynucleotides)(m) in the intracellular. MNXR61937_i (EC 6.5.1.1), encoded by MetaCyc_GHZT_639_MONOMER.
- ATP + DNA <=> ADP + a double stranded DNA with 5'-terminal phosphate + phosphate in the intracellular. MNXR36856_i (EC 3.1.21.3), encoded by MetaCyc_GHZT_1930_MONOMER or MetaCyc_GHZT_2874_MONOMER or MetaCyc_GHZT_3184_MONOMER.
- DNA + 2,6-diamino-5-formamido-4-hydroxypyrimidine <=> a DNA containing ring-opened 7-methylguanine + H2O in the intracellular. MNXR36914_i (EC 3.2.2.23), encoded by MetaCyc_GHZT_2268_MONOMER.
- acetate + ATP + a [citrate-lyase] (thiol form) <=> diphosphate(3-) + AMP + a [citrate-lyase] (acetyl form) in the intracellular. MNXR20224_i (EC 6.2.1.22), no gene assigned.
- S-acetylphosphopantotheine(2-) + a [citrate-lyase] (thiol form) <=> D-pantetheine 4'-phosphate + a [citrate-lyase] (acetyl form) in the intracellular. MNXR19391_i (EC 2.3.1.49), no gene assigned.
- 6 H2O + a [citrate-lyase] (acetyl form) <=> 6 acetate + a [citrate-lyase] (thiol form) in the intracellular. MNXR20227_i (EC 3.1.2.16), no gene assigned.
- citrate <=> acetate + oxaloacetate in the intracellular. citrate oxaloacetate-lyase (forming acetate from the pro-S carboxymethyl group of citrate) (EC 4.1.3.6), encoded by Rvan_2180 or Rvan_3206.
- H(+) + thioredoxin + trioxidosulfanidosulfate(1-) + O-acetyl-L-serine zwitterion <=> thioredoxin disulfide + acetate + L-cysteine zwitterion + HSO(3)(-) in the intracellular. O3-acetyl-L-serine:thiosulfate 2-amino-2-carboxyethyltransferase (reducing, L-cysteine-forming) (EC 2.5.1.47, 2.5.1.49, 4.2.99.8), encoded by Rvan_2359 or Rvan_2944 or Rvan_0162 or Rvan_2085 or Rvan_3580.
- citrate + a [citrate-lyase] (acetyl form) <=> a [citrate-lyase] (citryl form) + acetate in the intracellular. MNXR20229_i (EC 2.8.3.10), no gene assigned.
- oxaloacetate + a [citrate-lyase] (acetyl form) <=> a [citrate-lyase] (citryl form) in the intracellular. MNXR20228_i (EC 4.1.3.34), encoded by MetaCyc_GHZT_2216_MONOMER.
- H(+) + S-adenosyl-L-homocysteine + acetate + precorrin-6A <=> precorrin-5(8-) + S-adenosyl-L-methionine + H2O in the intracellular. MNXR32316_i (EC 2.1.1.152), encoded by MetaCyc_GHZT_2532_MONOMER.
- H(+) + biotin + 2 5'-deoxyadenosine + 2 L-methionine zwitterion + an unsulfurated sulfur acceptor <=> dethiobiotin(1-) + 2 S-adenosyl-L-methionine + S-sulfanyl-[acceptor] in the intracellular. MNXR49040_i (EC 2.8.1.6), encoded by MetaCyc_GHZT_3509_MONOMER.
- H(+) + S-adenosyl-L-homocysteine + 5'-deoxyadenosine + L-methionine zwitterion + an unsulfurated sulfur acceptor + 2-methylthio-N-6-isopentyl adenosine-37 tRNA <=> 2 S-adenosyl-L-methionine + N-6-isopentyl adenosine-37 tRNA + S-sulfanyl-[acceptor] in the intracellular. MNXR49860_i (EC 2.8.1.-), encoded by MetaCyc_GHZT_95_MONOMER.
- an L-cysteine desulfurase + S-sulfanyl-[acceptor] <=> an [L-cysteine desulfurase]-S-sulfanyl-L-cysteine + a sulfur acceptor in the intracellular. MNXR49618_i, encoded by MetaCyc_GHZT_2020_MONOMER or MetaCyc_GHZT_2916_MONOMER.
- a carboxy-adenylated small subunit of molybdopterin synthase + an [L-cysteine desulfurase]-S-sulfanyl-L-cysteine <=> a thiocarboxylated small subunit of molybdopterin synthase + AMP + an L-cysteine desulfurase in the intracellular. MNXR22178_i (EC 2.8.1.11), no gene assigned.
- 2 a small subunit of molybdopterin synthase + molybdopterin(3-) <=> 2 a thiocarboxylated small subunit of molybdopterin synthase + precursor Z + H2O in the intracellular. MNXR63500_i (EC 2.8.1.12), encoded by MetaCyc_GHZT_758_MONOMER.
- diphosphate(3-) + precursor Z <=> GTP in the intracellular. MNXR9544_i (EC 4.1.99.18), encoded by MetaCyc_GHZT_3714_MONOMER.
- L-cysteine zwitterion + an L-cysteine desulfurase <=> L-alanine zwitterion + an [L-cysteine desulfurase]-S-sulfanyl-L-cysteine in the intracellular. MNXR24160_i (EC 2.8.1.7), encoded by MetaCyc_GHZT_2020_MONOMER or MetaCyc_GHZT_2916_MONOMER.
- AMP + an L-cysteine desulfurase + a thiocarboxy-adenylated-[ThiS-Protein] <=> an [L-cysteine desulfurase]-S-sulfanyl-L-cysteine + a carboxy-adenylated-[ThiS sulfur-carrier protein] in the intracellular. MNXR22265_i, no gene assigned.
- diphosphate(3-) + a carboxy-adenylated-[ThiS sulfur-carrier protein] <=> a ThiS sulfur-carrier protein + ATP in the intracellular. MNXR24017_i (EC 2.7.7.73), no gene assigned.
- 2-iminoacetate + 1-deoxy-D-xylulose 5-phosphate(2-) + a thiocarboxy-adenylated-[ThiS-Protein] <=> a ThiS sulfur-carrier protein + 2 H2O + (R,Z)- 2-(2-carboxy-4-methylthiazol-5(2H)-ylidene)ethyl phosphate in the intracellular. MNXR24802_i (EC 2.8.1.10), no gene assigned.
- 2 H(+) + 2-Methyl-4-amino-5-hydroxymethylpyrimidine diphosphate + (R,Z)- 2-(2-carboxy-4-methylthiazol-5(2H)-ylidene)ethyl phosphate <=> diphosphate(3-) + CO(2) + thiamine(1+) monophosphate(2-) in the intracellular. MNXR62641_i (EC 2.5.1.3), encoded by MetaCyc_GHZT_627_MONOMER or MetaCyc_GHZT_872_MONOMER.
- CoA + 2-oxoglutarate + NAD(+) <=> NADH(2-) + CO(2) + succinyl-CoA(5-) in the intracellular. 2-Oxoglutarate dehydrogenase complex (EC 1.2.1.52, 1.2.4.2, 1.8.1.4, 2.3.1.61), encoded by Rvan_0651 or Rvan_0652 or Rvan_0653 or Rvan_1330.
- 2 H(+) + 2-oxoglutarate + Enzyme N6-(lipoyl)lysine <=> CO(2) + [Dihydrolipoyllysine-residue succinyltransferase] S-succinyldihydrolipoyllysine in the intracellular. 2-oxoglutarate:[dihydrolipoyllysine-residue succinyltransferase]-lipoyllysine 2-oxidoreductase (decarboxylating, acceptor-succinylating) (EC 1.2.4.2), encoded by Rvan_0651 or Rvan_0652 or Rvan_0653 or Rvan_1330.
- NAD(+) + (2R,3S)-3-isopropylmalate(2-) <=> NADH(2-) + CO(2) + 4-methyl-2-oxopentanoate in the intracellular. RXN-13158.c (EC 1.1.1.85), encoded by Rvan_3222 or MetaCyc_GHZT_3266_MONOMER.
- H(+) + 4-methyl-2-oxopentanoate + an [apo BCAA dehydrogenase E2 protein] N6-lipoyl-L-lysine <=> a [apo BCAA dehydrogenase E2 protein] N6-S-[3-methylbutanoyl]dihydrolipoyl-L-lysine + CO(2) in the intracellular. MNXR61998_i (EC 1.2.4.4), no gene assigned.
- a [apo BCAA dehydrogenase E2 protein] N6-S-[3-methylbutanoyl]dihydrolipoyl-L-lysine + CoA <=> an [apo BCAA dehydrogenase E2 protein] N6-dihydrolipoyl-L-lysine + isovaleryl-CoA in the intracellular. MNXR61993_i (EC 2.3.1.168), no gene assigned.
- H(+) + NADH(2-) + an [apo BCAA dehydrogenase E2 protein] N6-lipoyl-L-lysine <=> an [apo BCAA dehydrogenase E2 protein] N6-dihydrolipoyl-L-lysine + NAD(+) in the intracellular. MNXR22918_i (EC 1.8.1.4), no gene assigned.
- 2-methylbutanoyl-CoA + an [apo BCAA dehydrogenase E2 protein] N6-dihydrolipoyl-L-lysine <=> [lipoamide acyltransferase] N6-S-[2-methylbutanoyl]dihydrolipoyl-L-lysine + CoA in the intracellular. MNXR37192_i (EC 2.3.1.168), no gene assigned.
- (S)-3-methyl-2-oxovalerate + an [apo BCAA dehydrogenase E2 protein] N6-lipoyl-L-lysine <=> [lipoamide acyltransferase] N6-S-[2-methylbutanoyl]dihydrolipoyl-L-lysine + CO(2) in the intracellular. MNXR20554_i (EC 1.2.4.4), no gene assigned.
- H(+) + pyruvate + a [pyruvate dehydrogenase E2 protein] N6-lipoyl-L-lysine <=> CO(2) + a [pyruvate dehydrogenase E2 protein] N6-S-acetyldihydrolipoyl-L-lysine in the intracellular. MNXR24112_i (EC 1.2.4.1), encoded by MetaCyc_GHZT_1352_MONOMER.
- Thiamine diphosphate + a [pyruvate dehydrogenase E2 protein] N6-S-acetyldihydrolipoyl-L-lysine <=> a [pyruvate dehydrogenase E2 protein] N6-lipoyl-L-lysine + 2-Hydroxyethyl-ThPP in the intracellular. MNXR62612_i, encoded by MetaCyc_GHZT_1352_MONOMER.
- H(+) + NADH(2-) + a [pyruvate dehydrogenase E2 protein] N6-lipoyl-L-lysine <=> a [pyruvate dehydrogenase E2 protein] N6-dihydrolipoyl-L-lysine + NAD(+) in the intracellular. MNXR24110_i (EC 1.8.1.4), no gene assigned.
- CoA + a [pyruvate dehydrogenase E2 protein] N6-S-acetyldihydrolipoyl-L-lysine <=> a [pyruvate dehydrogenase E2 protein] N6-dihydrolipoyl-L-lysine + acetyl-CoA(4-) in the intracellular. MNXR24111_i (EC 2.3.1.12), encoded by MetaCyc_GHZT_1348_MONOMER.
- a biotinylated [BCCP dimer] + malonyl-CoA <=> a carboxylated-biotinylated [BCCP dimer] + acetyl-CoA(4-) in the intracellular. MNXR63875_i (EC 6.4.1.2), encoded by MetaCyc_GHZT_1637_MONOMER.
- H(+) + a carboxylated-biotinylated [BCCP dimer] + ADP + phosphate <=> ATP + bicarbonate + a biotinylated [BCCP dimer] in the intracellular. MNXR20175_i (EC 6.3.4.14), encoded by MetaCyc_GHZT_3466_MONOMER.
- H(+) + NADH(2-) + bicarbonate + propanoyl-CoA <=> CoA + H2O + 2-methyl-3-oxopropanoate + NAD(+) in the intracellular. MNXR61460_i (EC 1.2.1.27), encoded by MetaCyc_GHZT_3457_MONOMER.
- 3 H(+) + 2 NADH(2-) + L-histidine zwitterion <=> L-histidinol(1+) + H2O + 2 NAD(+) in the intracellular. L-Histidinol:NAD+ oxidoreductase (EC 1.1.1.23), encoded by Rvan_0548 or MetaCyc_GHZT_552_MONOMER.
- 5,6,7,8-tetrahydrobiopterin + NAD(+) <=> H(+) + NADH(2-) + 7,8-dihydrobiopterin in the intracellular. MNXR37719_i (EC 1.5.1.-), no gene assigned.
- 4a-hydroxytetrahydrobiopterin <=> H2O + 7,8-dihydrobiopterin in the intracellular. MNXR37718_i (EC 4.2.1.96), encoded by MetaCyc_GHZT_3089_MONOMER.
- NADH(2-) + 3-ammonio-2-oxopropyl phosphate(1-) + CO(2) <=> 4-(phosphonooxy)-L-threonine + NAD(+) in the intracellular. 4-(phosphonooxy)threonine:NAD oxidoreductase (EC 1.1.1.262), encoded by MetaCyc_GHZT_891_MONOMER.
- H2O + 2 NAD(+) + UDP-N-acetyl-alpha-D-mannosamine <=> 3 H(+) + 2 NADH(2-) + UDP-N-acetyl-beta-D-mannosaminouronate in the intracellular. MNXR64215_i (EC 1.1.1.-), encoded by MetaCyc_GHZT_402_MONOMER.
- H(+) + UDP + beta-D-ManNAcA-(1->4)-alpha-D-GlcNAc-1-diphospho-ditrans,octacis-undecaprenol <=> N-acetyl-D-glucosaminyldiphospho-ditrans,octacis-undecaprenol + UDP-N-acetyl-beta-D-mannosaminouronate in the intracellular. MNXR56888_i (EC 2.4.1.180), no gene assigned.
- UDP-N-acetyl-alpha-D-glucosamine(2-) + ditrans,octacis-undecaprenyl phosphate <=> N-acetyl-D-glucosaminyldiphospho-ditrans,octacis-undecaprenol + UMP(2-) in the intracellular. UDP-N-acetyl-D-glucosamine:undecaprenyl-phosphate N-acetyl-D-glucosamine phosphotransferase (EC 2.7.8.33), no gene assigned.
- ditrans,octacis-undecaprenyl phosphate + UDP-N-acetylmuramoyl-L-alanyl-γ-D-glutamyl-L-lysyl-D-alanine <=> N-acetylmuramoyl-L-alanyl-γ-D-glutamyl-L-lysyl- D-alanyl-diphosphoundecaprenol + UMP(2-) in the intracellular. MNXR37391_i (EC 2.7.8.13), encoded by MetaCyc_GHZT_2148_MONOMER.